1114 (emmaatlls/git_repository_emma): Alanine and Aspartate Metabolism
Organism: an organism or community that the file does not name
5 reactions and 6 genes.
The model file names no subsystems; reactions are grouped by the subsystem or pathway that their identifiers have in BiGG, VMH, KEGG or MetaCyc, so a group may be only a fragment of its pathway.

- L-Alanine ⇌ D-Alanine in the cytosol. Alanine racemase (EC 5.1.1.1), encoded by OCMEHE_01436 or OCMEHE_02892.
- 2-Oxoglutarate + L-Alanine ⇌ L-Glutamate + Pyruvate in the cytosol. L-alanine transaminase (EC 2.6.1.2), encoded by OCMEHE_02332.
- 2-Oxoglutarate + L-Aspartate ⇌ L-Glutamate + Oxaloacetate in the cytosol. Aspartate transaminase (EC 2.6.1.1), encoded by OCMEHE_00592.
- L-Aspartate + H2O + O2 → Hydrogen peroxide + Ammonium + Oxaloacetate in the cytosol. L-aspartate oxidase (EC 1.4.3.16, 1.4.3.2), encoded by OCMEHE_02372.
- L-Aspartate → Fumarate + Ammonium in the cytosol. L-aspartase (EC 4.3.1.1), encoded by OCMEHE_03109.